# Cardiolipin Biosynthesis CL(22:5(7Z,10Z,13Z,16Z,19Z)/14:0/22:5(7Z,10Z,13Z,16Z,19Z)/20:2(11Z,14Z)) (SMP0673769)

Organism: Rattus norvegicus
Category: Metabolite Pathway / Metabolic

## Summary
Cardiolipin (CL) is an important component of the inner mitochondrial membrane where it constitutes about 20% of the total lipid composition. It is essential for the optimal function of numerous enzymes that are involved in mitochondrial energy metabolism (Wikipedia). Cardiolipin biosynthesis occurs mainly in the mitochondria, but there also exists an alternative synthesis route for CDP-diacylglycerol that takes place in the endoplasmic reticulum. This second route may supplement this pathway. All membrane-localized enzymes are coloured dark green in the image. First, dihydroxyacetone phosphate (or glycerone phosphate) from glycolysis is used by the cytosolic enzyme glycerol-3-phosphate dehydrogenase [NAD(+)] to synthesize sn-glycerol 3-phosphate. Second, the mitochondrial outer membrane enzyme glycerol-3-phosphate acyltransferase esterifies an acyl-group to the sn-1 position of sn-glycerol 3-phosphate to form 1-acyl-sn-glycerol 3-phosphate (lysophosphatidic acid or LPA). Third, the enzyme 1-acyl-sn-glycerol-3-phosphate acyltransferase converts LPA into phosphatidic acid (PA or 1,2-diacyl-sn-glycerol 3-phosphate) by esterifying an acyl-group to the sn-2 position of the glycerol backbone. PA is then transferred to the inner mitochondrial membrane to continue cardiolipin synthesis. Fourth, magnesium-dependent phosphatidate cytidylyltransferase catalyzes the conversion of PA into CDP-diacylglycerol. Fifth, CDP-diacylglycerol--glycerol-3-phosphate 3-phosphatidyltransferase synthesizes phosphatidylglycerophosphate (PGP). Sixth, phosphatidylglycerophosphatase and protein-tyrosine phosphatase dephosphorylates PGP to form phosphatidylglycerol (PG). Last, cardiolipin synthase catalyzes the synthesis of cardiolipin by transferring a phosphatidyl group from a second CDP-diacylglycerol to PG. It requires a divalent metal cation cofactor.

## References
PMID 15057822, PMID 22673903, PMID 15489334, PMID 15632090